Lipopolysaccharide biosynthesis in an organism or community that the file does not name
Subsystem of cobraModels (diCenzo-GC/S_meliloti_pSymA_swapping), a genome-scale metabolic model of an organism or community that the file does not name. It holds 18 reactions and 8 genes.
The model file names no subsystems; reactions are grouped by the subsystem or pathway that their identifiers have in BiGG, VMH, KEGG or MetaCyc, so a group may be only a fragment of its pathway.

1. 2-Dehydro-3-deoxy-D-octonate-8-phosphate, EC 2.5.1.55, 4.1.2.16
   H2O + Phosphoenolpyruvate + D-Arabinose5-phosphate -> H+ + Phosphate + 3-Deoxy-D-manno-octulosonate8-phosphate  (cytosol)
   Genes: smc01027 or (smc01027)

2. 3-Deoxy-D-manno-octulosonate-8-phosphate 8-phosphohydrolase, EC 3.1.3.45
   H2O + 3-Deoxy-D-manno-octulosonate8-phosphate -> H+ + Phosphate + KDO  (cytosol)
   Genes: unknown gene

3. CTP:3-deoxy-D-manno-octulosonate cytidylyltransferase, EC 2.7.7.38
   CTP + KDO -> PPi + CMP-KDO  (cytosol)
   Genes: smc02898 or (smc02898)

4. 3-deoxy-D-manno-octulosonic acid transferase, EC 2.4.99.12
   CMP-KDO + Lipid IV(A) -> CMP + KDO-lipid IV(A)  (cytosol)
   Genes: unknown gene

5. 3-deoxy-D-manno-octulosonic acid transferase, EC 2.4.99.13
   CMP-KDO + KDO-lipid IV(A) -> CMP + kdo2-lipid iva  (cytosol)
   Genes: unknown gene

6. Endotoxin Synthesis (lauroyl transferase), EC 2.3.1.-, 2.3.1.241
   kdo2-lipid iva + Dodecanoyl-ACP -> ACP + Lauroyl-KDO2-lipid IV(A)  (cytosol)
   Genes: smc04268 or (smc04268)

7. Endotoxin Synthesis (myristoyl transferase), EC 2.3.1.-
   Myristoyl-ACP + Lauroyl-KDO2-lipid IV(A) -> ACP + kdo2-lipid a  (cytosol)
   Genes: unknown gene

8. sedoheptulose 7-phosphate isomerase, EC 5.3.1.28
   Sedoheptulose7-phosphate -> D-Glycero-D-manno-heptose7-phosphate  (cytosol)
   Genes: unknown gene

9. D-glycero-D-manno-heptose 7-phosphate kinase, EC 2.7.1.167
   ATP + D-Glycero-D-manno-heptose7-phosphate -> ADP + D-Glycero-D-manno-heptose1-7-bisphosphate  (cytosol)
   Genes: unknown gene

10. D-glycero-D-manno-heptose 1,7-bisphosphate phosphatase, EC 3.1.3.82
   H2O + D-Glycero-D-manno-heptose1-7-bisphosphate -> H+ + Phosphate + D-Glycero-D-manno-heptose1-phosphate  (cytosol)
   Genes: unknown gene

11. D-glycero-D-manno-hepose 1-phosphate adenyltransferase, EC 2.7.7.70
   ATP + D-Glycero-D-manno-heptose1-phosphate -> PPi + ADP-D-glycero-D-manno-heptose  (cytosol)
   Genes: unknown gene

12. ADP-D-glycero-D-manno-heptose 6-epimerase, EC 5.1.3.20
   ADP-D-glycero-D-manno-heptose -> ADP-L-glycero-D-manno-heptose  (cytosol)
   Genes: unknown gene

13. 3 Hydroxytetradecanoly acyl carrier protein UDP N acetyl, EC 2.3.1.129
   UDP-N-acetylglucosamine + HMA -> UDP-3-O-(beta-hydroxymyristoyl)-N-acetylglucosamine + ACP  (cytosol)
   Genes: smc02091 or (smc02091)

14. UDP-3-O-acetylglucosamine deacetylase, EC 3.5.1.108
   H2O + UDP-3-O-(beta-hydroxymyristoyl)-N-acetylglucosamine <-> Acetate + UDP-3-O-(beta-hydroxymyristoyl)-D-glucosamine  (cytosol)
   Genes: smc01875 or (smc01875)

15. UDP-3-O-(3-hydroxymyristoyl)glucosamine acyltransferase, EC 2.3.1.191
   UDP-3-O-(beta-hydroxymyristoyl)-D-glucosamine + HMA -> H+ + UDP-2,3-bis(3-hydroxytetradecanoyl)glucosamine + ACP  (cytosol)
   Genes: smc02093 or (smc02093)

16. UDP-2,3-bis(3-hydroxytetradecanoyl)glucosamine diphosphatase, EC 3.6.1.54
   H2O + UDP-2,3-bis(3-hydroxytetradecanoyl)glucosamine -> UMP + Lipid X  (cytosol)
   Genes: unknown gene

17. UDP-2,3-bis(3-hydroxytetradecanoyl)-beta-D-glucosamine:2,3-bis-(3-, EC 2.4.1.182
   UDP-2,3-bis(3-hydroxytetradecanoyl)glucosamine + Lipid X <-> UDP + Lipid A disaccharide  (cytosol)
   Genes: smc02089 or (smc02089)

18. ATP:2,3,2',3'-tetrakis(3-hydroxytetradecanoyl)-D-glucosaminyl-beta-, EC 2.7.1.130
   ATP + Lipid A disaccharide <-> ADP + Lipid IV(A)  (cytosol)
   Genes: smc00892 or (smc00892)

Genes: smc01027, smc02898, smc01875, smc02089, smc00892, smc02093, smc02091, smc04268